Fluorobenzoate degradation in Escherichia coli MP021561 2
Subsystem of AGORA2 Escherichia coli MP021561 2, a genome-scale metabolic model of Escherichia coli MP021561 2, version 2.01. It holds 3 reactions and 1 gene.

1. 3-fluorocyclohexadiene-cis,cis-1,2-diol-1-carboxylate:NAD+oxidoreductase (decarboxylating)
   3-Fluorocyclohexadiene-cis,cis-1,2-diol-1-carboxylate + NAD+ => 3-Fluorocatechol + CO2 + NADH  (cytosol)
   Genes: WP_000347664.1

2. 4-fluorocyclohexadiene-cis,cis-1,2-diol-1-carboxylate:NAD+oxidoreductase (decarboxylating)
   4-Fluorocyclohexadiene-cis,cis-1,2-diol-1-carboxylate + NAD+ <=> 4-Fluorocatechol + CO2 + NADH  (cytosol)
   Genes: WP_000347664.1

3. 5-Fluorocyclohexadiene-cis,cis-1,2-diol-1-carboxylate:NAD+oxidoreductase (decarboxylating)
   5-Fluorocyclohexadiene-cis,cis-1,2-diol-1-carboxylate + NAD+ <=> 4-Fluorocatechol + CO2 + NADH  (cytosol)
   Genes: WP_000347664.1